One subsystem of GCA_900200035.1 (dienerlab/2026_strain_course), a genome-scale metabolic model of an organism or community that the file does not name: 4 reactions and 9 genes.

reaction | equation | compartment | EC | gene rule | PMID
L-methionine methanethiol-lyase (deaminating;2-oxobutanoate-forming) | H2O + L-Methionine => NH3 + MTTL + 2-Oxobutyrate | cytosol | 4.4.1.11 | FZTC01000006_1_71 or FZTC01000019_1_689 or FZTC01000034_1_157 | -
Selenomethionine methanethiol-lyase (deaminating) | H2O + Selenomethionine <=> NH3 + 2-Oxobutyrate + Methaneselenol | cytosol | 4.4.1.1, 4.4.1.28 | FZTC01000006_1_71 or FZTC01000014_1_9 or FZTC01000015_1_237 or FZTC01000019_1_606 or FZTC01000019_1_687 or FZTC01000019_1_689 or FZTC01000022_1_288 or FZTC01000022_1_297 or FZTC01000034_1_157 | -
L-methionine methanethiol-lyase | L-Methionine <=> MTTL + 2-Aminobut-2-enoate | cytosol | 4.4.1.11 | FZTC01000006_1_71 or FZTC01000019_1_689 or FZTC01000034_1_157 | -
2-Aminobut-2-enoate aminohydrolase (spontaneous) | H2O + 2-Aminobut-2-enoate => NH3 + 2-Oxobutyrate | cytosol | 4.4.1.1, 4.4.1.28 | FZTC01000006_1_71 or FZTC01000014_1_9 or FZTC01000015_1_237 or FZTC01000019_1_606 or FZTC01000019_1_687 or FZTC01000019_1_689 or FZTC01000022_1_288 or FZTC01000022_1_297 or FZTC01000034_1_157 | -

Genes: FZTC01000006_1_71, FZTC01000019_1_689, FZTC01000034_1_157, FZTC01000014_1_9, FZTC01000015_1_237, FZTC01000019_1_606, FZTC01000019_1_687, FZTC01000022_1_288, FZTC01000022_1_297

Subsystem: dimethyl sulfide biosynthesis from methionine